One subsystem of blankName (saracardoso/Metabolic_Models), a genome-scale metabolic model of Homo sapiens: 4034 reactions and 586 genes (part 3 of 21).

320. MAR06103
   GSH [cytosol] + HCO3- [cytosol] + leukotriene C4 [extracellular] -> GSH [extracellular] + HCO3- [extracellular] + leukotriene C4 [cytosol]
   Genes: SLCO1B1
   Evidence: PMID 11076394, 11076396, 14579113 Closed in the default model.

321. MAR01082
   leukotriene C4 [cytosol] -> leukotriene C4 [extracellular]
   Genes: ABCC1
   Evidence: PMID 2753893, 10064732

322. MAR06126
   glutathionyl-leukotriene C4 [cytosol] + HCO3- [cytosol] + leukotriene C4 [extracellular] -> glutathionyl-leukotriene C4 [extracellular] + HCO3- [extracellular] + leukotriene C4 [cytosol]
   Genes: SLCO1B1
   Evidence: PMID 14579113, 11076396 Closed in the default model.

323. MAR06127
   HCO3- [cytosol] + leukotriene C4 [extracellular] + S-glutathionyl-2-4-dinitrobenzene [cytosol] -> HCO3- [extracellular] + leukotriene C4 [cytosol] + S-glutathionyl-2-4-dinitrobenzene [extracellular]
   Genes: SLCO1B1
   Evidence: PMID 14579113, 11076396 Closed in the default model.

324. MAR06128
   HCO3- [cytosol] + leukotriene C4 [extracellular] + S-glutathionyl-ethacrynic acid [cytosol] -> HCO3- [extracellular] + leukotriene C4 [cytosol] + S-glutathionyl-ethacrynic acid [extracellular]
   Genes: SLCO1B1
   Evidence: PMID 14579113, 11076396 Closed in the default model.

325. MAR08551
   HCO3- [cytosol] + leukotriene C4 [extracellular] -> HCO3- [extracellular] + leukotriene C4 [cytosol]
   Genes: SLCO1B3 or SLCO1B1 Closed in the default model.

326. Leukotriene Transport by ABCa8
   ATP [cytosol] + H2O [cytosol] + leukotriene C4 [extracellular] -> ADP [cytosol] + H+ [cytosol] + leukotriene C4 [cytosol] + Pi [cytosol]
   Genes: ABCA8 Closed in the default model.

327. MAR06243
   serotonin [cytosol] -> serotonin [extracellular]
   Genes: SLC22A2 or SLC22A3 or SLC29A4 or SLC22A1
   Evidence: PMID 12883891 Closed in the default model.

328. MAR06215
   GSH [cytosol] + HCO3- [cytosol] + serotonin [extracellular] -> GSH [extracellular] + HCO3- [extracellular] + serotonin [cytosol]
   Genes: SLCO1A2 and SLCO1B3
   Evidence: PMID 14579113 Closed in the default model.

329. Serotonin Transport by Ent4
   H+ [extracellular] + serotonin [extracellular] <-> H+ [cytosol] + serotonin [cytosol]
   Genes: SLC29A4

330. MAR06244
   2 K+ [cytosol] + 2 Na+ [extracellular] + serotonin [extracellular] -> 2 K+ [extracellular] + 2 Na+ [cytosol] + serotonin [cytosol]
   Genes: SLC6A4 Closed in the default model.

331. MAR09612
   Na+ [extracellular] + serotonin [extracellular] -> Na+ [cytosol] + serotonin [cytosol] Closed in the default model.

332. MAR06241
   noradrenaline [cytosol] -> noradrenaline [extracellular]
   Genes: SLC22A2 or SLC22A3 or SLC29A4 or SLC22A1
   Evidence: PMID 12883891 Closed in the default model.

333. MAR06214
   GSH [cytosol] + HCO3- [cytosol] + noradrenaline [extracellular] -> GSH [extracellular] + HCO3- [extracellular] + noradrenaline [cytosol]
   Genes: SLCO1A2 and SLCO1B3
   Evidence: PMID 14579113 Closed in the default model.

334. MAR07637
   2 ATP [cytosol] + 2 H2O [cytosol] + 3 noradrenaline [cytosol] -> 2 ADP [cytosol] + 2 H+ [cytosol] + 3 noradrenaline [extracellular] + 2 Pi [cytosol]
   Genes: SLC18A1 or SLC18A2

335. MAR06242
   2 Na+ [extracellular] + noradrenaline [extracellular] -> 2 Na+ [cytosol] + noradrenaline [cytosol]
   Genes: SLC6A2 or SLC6A3 Closed in the default model.

336. Secretion of Noradrenaline  via Secretory Vesicle (ATP Driven), EC 2.7.7.18
   ATP [cytosol] + H2O [cytosol] + noradrenaline [cytosol] -> ADP [cytosol] + H+ [cytosol] + noradrenaline [extracellular] + Pi [cytosol]
   Genes: SLC18A1 or SLC18A2
   Evidence: PMID 12827358, 15383652 Closed in the default model.

337. MAR09615
   Na+ [extracellular] + noradrenaline [extracellular] -> Na+ [cytosol] + noradrenaline [cytosol]
   Genes: SLC6A2 or SLC6A3 Closed in the default model.

338. MAR06530
   chloride [extracellular] + 2 sulfate [cytosol] -> chloride [cytosol] + 2 sulfate [extracellular]
   Genes: SLC26A6

339. MAR07699
   2 Na+ [extracellular] + sulfate [extracellular] -> 2 Na+ [cytosol] + sulfate [cytosol]
   Genes: SLC13A1 or SLC13A4 Closed in the default model.

340. MAR04863
   succinate [cytosol] + sulfate [mitochondria] <-> succinate [mitochondria] + sulfate [cytosol]
   Genes: SLC25A10
   Evidence: PMID 14598172, 10585886, 4424886, 4441366, 5099217, 8329439

341. MAR04864
   succinate [cytosol] + sulfite [mitochondria] <-> succinate [mitochondria] + sulfite [cytosol]
   Genes: SLC25A10
   Evidence: PMID 14598172, 10585886, 4424886, 4441366, 5099217, 8329439

342. MAR03951
   Na+ [cytosol] + sulfite [cytosol] <-> Na+ [extracellular] + sulfite [extracellular]

343. Transport of Methylmalonate, Antiport with Sulphite
   methylmalonate [cytosol] + sulfite [extracellular] <-> sulfite [cytosol] + methylmalonate [extracellular]
   Evidence: PMID 18213522

344. Transport of Methylmalonate, Antiport with Thio-Sulphate
   methylmalonate [cytosol] + thiosulfate [extracellular] <-> thiosulfate [cytosol] + methylmalonate [extracellular]
   Evidence: PMID 18213522

345. MAR06522
   malate [cytosol] + thiosulfate [mitochondria] <-> malate [mitochondria] + thiosulfate [cytosol]
   Genes: SLC25A10

346. MAR03949
   malate [mitochondria] + OAA [cytosol] -> malate [cytosol] + OAA [mitochondria] Closed in the default model.

347. MAR04865
   malate [cytosol] + Pi [mitochondria] -> malate [mitochondria] + Pi [cytosol]
   Genes: SLC25A10
   Evidence: PMID 14598172, 10585886, 4424886, 4441366, 5099217, 8329439

348. MAR04867
   malate [cytosol] + sulfate [mitochondria] <-> malate [mitochondria] + sulfate [cytosol]
   Genes: SLC25A10
   Evidence: PMID 14598172, 10585886, 4424886, 4441366, 5099217, 8329439

349. MAR04868
   malate [cytosol] + sulfite [mitochondria] <-> malate [mitochondria] + sulfite [cytosol]
   Genes: SLC25A10
   Evidence: PMID 14598172, 10585886, 4424886, 4441366, 5099217, 8329439

350. MAR04184, EC 1.8.2.1
   2 ferricytochrome C [mitochondria] + H2O [cytosol] + sulfite [cytosol] -> 2 ferrocytochrome C [mitochondria] + 2 H+ [cytosol] + sulfate [cytosol]
   Genes: SUOX
   Evidence: PMID 17459792 Closed in the default model.

351. MAR04871
   malonate [cytosol] + sulfate [mitochondria] <-> malonate [mitochondria] + sulfate [cytosol]
   Genes: SLC25A10
   Evidence: PMID 14598172, 10585886, 4424886, 4441366, 5099217, 8329439

352. MAR04872
   malonate [cytosol] + sulfite [mitochondria] <-> malonate [mitochondria] + sulfite [cytosol]
   Genes: SLC25A10
   Evidence: PMID 14598172, 10585886, 4424886, 4441366, 5099217, 8329439

353. MAR07770
   sulfate [cytosol] <-> sulfate [lysosome]

354. MAR09626
   sulfate [endoplasmic reticulum] <-> sulfate [cytosol]

355. Active Transport, EC 4.1.3.6
   ATP [cytosol] + H2O [cytosol] + sulfate [cytosol] -> ADP [cytosol] + H+ [cytosol] + Pi [cytosol] + sulfate [extracellular]
   Evidence: PMID 15297262 Closed in the default model.

356. MAR07700
   3 Na+ [extracellular] + sulfate [extracellular] -> 3 Na+ [cytosol] + sulfate [cytosol]
   Genes: SLC13A1 Closed in the default model.

357. Transport of 5-Hydroxyindoleacetate
   sulfate [cytosol] + 5-hydroxyindoleacetate [extracellular] <-> 5-hydroxyindoleacetate [cytosol] + sulfate [extracellular]
   Genes: SLC4A1

358. MAR08736
   oxalate [cytosol] + 2 sulfate [extracellular] -> oxalate [extracellular] + 2 sulfate [cytosol]
   Genes: SLC26A6

359. MAR07902
   2 HCO3- [cytosol] + oxalate [extracellular] -> 2 HCO3- [extracellular] + oxalate [cytosol]
   Genes: SLC26A3 or SLC26A1 or SLC26A2 Closed in the default model.

360. MAR06531
   2 chloride [extracellular] + oxalate [cytosol] -> 2 chloride [cytosol] + oxalate [extracellular]
   Genes: SLC26A6

361. MAR06331
   oxalate [cytosol] + Pi [mitochondria] -> oxalate [mitochondria] + Pi [cytosol]
   Genes: SLC25A10
   Evidence: PMID 14598172, 10585886, 4424886, 4441366, 5099217, 8329439

362. Transport of Quinolinic Acid
   sulfate [cytosol] + quinolinate [extracellular] <-> quinolinate [cytosol] + sulfate [extracellular]
   Genes: SLC22A6

363. MAR09590
   2 H+ [extracellular] + sulfate [extracellular] -> 2 H+ [cytosol] + sulfate [cytosol]
   Genes: SLC26A1 or SLC26A2 Closed in the default model.

364. Transport of Methylmalonate, Antiport with Sulphate
   methylmalonate [cytosol] + sulfate [extracellular] -> sulfate [cytosol] + methylmalonate [extracellular]
   Evidence: PMID 18213522 Closed in the default model.

365. Transport Reaction for Malate
   malate [peroxisome] <-> malate [cytosol]
   Evidence: PMID 17173541

366. Transport of L-Malate
   malate [extracellular] <-> malate [cytosol]

367. Folate Transport by OATP
   folate [extracellular] + HCO3- [cytosol] -> folate [cytosol] + HCO3- [extracellular]
   Genes: SLCO1A2 or SLCO1B1 Closed in the default model.

368. Transport of Trans-4-Coumarate, Extracellular
   4-coumarate [cytosol] + hydroxide [extracellular] <-> hydroxide [cytosol] + 4-coumarate [extracellular]
   Genes: SLC22A11
   Evidence: PMID 21538853, 17229912

369. Transport by Rfc into Extracellular Space
   hydroxide [cytosol] + 5,10-methylene-THF [extracellular] <-> 5,10-methylene-THF [cytosol] + hydroxide [extracellular]
   Genes: SLC19A1
   Evidence: PMID 12852262

370. MAR03950
   5,10-methylene-THF [cytosol] <-> 5,10-methylene-THF [mitochondria]

371. Transport by ABCa11 into Extracellular Space
   5,10-methylene-THF [cytosol] + ATP [cytosol] + H2O [cytosol] -> ADP [cytosol] + H+ [cytosol] + Pi [cytosol] + 5,10-methylene-THF [extracellular]
   Genes: ABCB4 or ABCC2 or ABCC1 or ABCC5 or ABCG2 or ABCC11 or ABCC4
   Evidence: PMID 21568705 Closed in the default model.

372. Transport by Pcet into Extracellular Space
   H+ [extracellular] + 5,10-methylene-THF [extracellular] -> 5,10-methylene-THF [cytosol] + H+ [cytosol]
   Genes: SLC46A1
   Evidence: PMID 24653705, 23609145 Closed in the default model.

373. Transport by Folr into Extracellular Space, EC 3.6.3.44
   5,10-methylene-THF [extracellular] -> 5,10-methylene-THF [cytosol]
   Genes: FOLR1 or FOLR3 or FOLR2
   Evidence: PMID 21568705 Closed in the default model.

374. MAR07685
   hydroxide [extracellular] + THF [cytosol] -> hydroxide [cytosol] + THF [extracellular]
   Genes: SLC19A1
   Evidence: PMID 9602167 Closed in the default model.

375. Tetrahydrofolate Transport via Anion Antiport
   H2O [cytosol] + THF [extracellular] <-> H2O [extracellular] + THF [cytosol]
   Genes: SLC19A1
   Evidence: PMID 11375437, 14770311

376. MAR03952
   THF [cytosol] -> THF [mitochondria] Closed in the default model.

377. MAR08134
   THF [cytosol] <-> THF [lysosome]

378. MAR07687
   3 hydroxide [extracellular] + thiamin-PPP [cytosol] -> 3 hydroxide [cytosol] + thiamin-PPP [extracellular]
   Genes: SLC19A1
   Evidence: PMID 9602167 Closed in the default model.

379. MAR06524
   chloride [extracellular] + Na+ [extracellular] -> chloride [cytosol] + Na+ [cytosol]
   Genes: SLC12A3 Closed in the default model.

380. MAR06525
   chloride [extracellular] + HCO3- [cytosol] -> chloride [cytosol] + HCO3- [extracellular]
   Genes: SLC4A1 or CELSR3 or SLC26A4 or SLC26A3 or SLC4A9 or SLC4A3 or SLC4A2 Closed in the default model.

381. MAR06526
   2 chloride [extracellular] + Na+ [extracellular] + NH4+ [extracellular] -> 2 chloride [cytosol] + Na+ [cytosol] + NH4+ [cytosol]
   Genes: SLC12A2 or SLC12A1

382. MAR06527
   chloride [extracellular] + NH4+ [extracellular] -> chloride [cytosol] + NH4+ [cytosol]
   Genes: SLC12A7 or SLC12A4 or SLC12A6

383. MAR06529
   chloride [extracellular] + 2 formate [cytosol] -> chloride [cytosol] + 2 formate [extracellular]
   Genes: SLC26A4 Closed in the default model.

384. MAR06532
   2 chloride [extracellular] + HCO3- [cytosol] -> 2 chloride [cytosol] + HCO3- [extracellular]
   Genes: SLC4A8 or SLC4A10 or SLC26A6 Closed in the default model.

385. MAR06534
   chloride [extracellular] + 2 HCO3- [cytosol] -> chloride [cytosol] + 2 HCO3- [extracellular]
   Genes: SLC26A8 or SLC26A7 or SLC26A2 or SLC26A9 Closed in the default model.

386. MAR08670
   2 chloride [extracellular] + formate [cytosol] -> 2 chloride [cytosol] + formate [extracellular]
   Genes: SLC26A6

387. MAR08671
   chloride [extracellular] + 2 iodide [cytosol] -> chloride [cytosol] + 2 iodide [extracellular]
   Genes: SLC26A4 Closed in the default model.

388. MAR06989
   iodide [extracellular] + Na+ [extracellular] -> iodide [cytosol] + Na+ [cytosol]
   Genes: SLC5A5 Closed in the default model.

389. MAR07739
   iodide [cytosol] -> iodide [extracellular]
   Genes: SLC5A8 Closed in the default model.

390. MAR08924
   iodide [extracellular] + 2 Na+ [extracellular] -> iodide [cytosol] + 2 Na+ [cytosol]
   Genes: SLC5A5 Closed in the default model.

391. MAR06990
   iodide [cytosol] <-> iodide [endoplasmic reticulum]

392. MAR09591
   alanine [extracellular] + chloride [extracellular] + 2 Na+ [extracellular] -> alanine [cytosol] + chloride [cytosol] + 2 Na+ [cytosol]
   Genes: SLC6A9 or SLC6A14 Closed in the default model.

393. MAR05458
   alanine [cytosol] + glycine [extracellular] <-> alanine [extracellular] + glycine [cytosol]
   Genes: SLC7A5 or SLC7A10 or SLC3A2
   Evidence: PMID 14770309, 14770310

394. MAR05077
   alanine [extracellular] -> alanine [cytosol]
   Genes: (SLC7A8 and SLC3A2) or SLC7A2 or SLC7A5 or SLC36A1 or SLC7A10 or SLC7A1 or SLC43A1 or SLC7A7 or SLC7A3 or SLC43A2
   Evidence: PMID 12930836, 16288981, 911815, 10049700, 10574970, 11389679, 11557028, 11564694, 12824232, 14574404 Closed in the default model.

395. MAR05473
   alanine [cytosol] + glutamine [extracellular] <-> alanine [extracellular] + glutamine [cytosol]
   Genes: SLC7A5 or SLC7A10 or SLC3A2
   Evidence: PMID 14770309, 14770310

396. MAR05305
   alanine [extracellular] + Na+ [extracellular] -> alanine [cytosol] + Na+ [cytosol]
   Genes: SLC7A2 or SLC6A15 or SLC1A5 or SLC38A1 or SLC1A4 or SLC38A2 or SLC38A4 or SLC7A1 or SLC7A3 or SLC6A19 or SLC6A14
   Evidence: PMID 12845534, 10823827, 11452978, 15632147 Closed in the default model.

397. MAR05474
   alanine [cytosol] + serine [extracellular] <-> alanine [extracellular] + serine [cytosol]
   Genes: SLC7A5
   Evidence: PMID 14770309, 14770310

398. MAR05307
   alanine [extracellular] + H+ [cytosol] + 2 Na+ [extracellular] -> alanine [cytosol] + H+ [extracellular] + 2 Na+ [cytosol]
   Genes: SLC38A5 or SLC38A3 Closed in the default model.

399. MAR05475
   alanine [cytosol] + methionine [extracellular] <-> alanine [extracellular] + methionine [cytosol]
   Genes: SLC7A5
   Evidence: PMID 14770309, 14770310

400. MAR05476
   alanine [cytosol] + tryptophan [extracellular] <-> alanine [extracellular] + tryptophan [cytosol]
   Genes: SLC7A5
   Evidence: PMID 14770309, 14770310

401. MAR05477
   alanine [cytosol] + phenylalanine [extracellular] <-> alanine [extracellular] + phenylalanine [cytosol]
   Genes: SLC7A5
   Evidence: PMID 14770309, 14770310

402. MAR05478
   alanine [cytosol] + tyrosine [extracellular] <-> alanine [extracellular] + tyrosine [cytosol]
   Genes: SLC7A5
   Evidence: PMID 14770309, 14770310

403. MAR05479
   alanine [cytosol] + cysteine [extracellular] <-> alanine [extracellular] + cysteine [cytosol]
   Genes: SLC7A5
   Evidence: PMID 14770309, 14770310

404. MAR05480
   alanine [cytosol] + leucine [extracellular] <-> alanine [extracellular] + leucine [cytosol]
   Genes: SLC7A5
   Evidence: PMID 14770309, 14770310

405. MAR05481
   alanine [cytosol] + proline [extracellular] <-> alanine [extracellular] + proline [cytosol]
   Genes: SLC7A5
   Evidence: PMID 14770309, 14770310

406. MAR05482
   alanine [cytosol] + asparagine [extracellular] <-> alanine [extracellular] + asparagine [cytosol]
   Genes: SLC7A5
   Evidence: PMID 14770309, 14770310

407. MAR05483
   alanine [cytosol] + valine [extracellular] <-> alanine [extracellular] + valine [cytosol]
   Genes: SLC7A5
   Evidence: PMID 14770309, 14770310

408. MAR05484
   alanine [cytosol] + threonine [extracellular] <-> alanine [extracellular] + threonine [cytosol]
   Genes: SLC7A5
   Evidence: PMID 14770309, 14770310

409. MAR05485
   alanine [cytosol] + homoserine [extracellular] <-> alanine [extracellular] + homoserine [cytosol]
   Genes: SLC7A5
   Evidence: PMID 14770309, 14770310

410. MAR05486
   alanine [cytosol] + isoleucine [extracellular] <-> alanine [extracellular] + isoleucine [cytosol]
   Genes: SLC7A5
   Evidence: PMID 14770309, 14770310

411. MAR05602
   alanine [extracellular] + glycine [cytosol] + Na+ [extracellular] -> alanine [cytosol] + glycine [extracellular] + Na+ [cytosol]
   Genes: SLC7A6 or SLC7A5
   Evidence: PMID 14770309, 14770310 Closed in the default model.

412. MAR05587
   alanine [cytosol] + glycine [extracellular] + Na+ [extracellular] -> alanine [extracellular] + glycine [cytosol] + Na+ [cytosol]
   Genes: SLC7A6 or SLC7A5
   Evidence: PMID 14770309, 14770310 Closed in the default model.

413. MAR05603
   alanine [extracellular] + glutamine [cytosol] + Na+ [extracellular] -> alanine [cytosol] + glutamine [extracellular] + Na+ [cytosol]
   Genes: SLC7A6 or SLC1A5
   Evidence: PMID 14770309, 14770310 Closed in the default model.

414. MAR05618
   alanine [cytosol] + glutamine [extracellular] + Na+ [extracellular] -> alanine [extracellular] + glutamine [cytosol] + Na+ [cytosol]
   Genes: SLC7A6 or SLC1A5
   Evidence: PMID 14770309, 14770310 Closed in the default model.

415. MAR05604
   alanine [extracellular] + Na+ [extracellular] + serine [cytosol] -> alanine [cytosol] + Na+ [cytosol] + serine [extracellular]
   Genes: SLC7A6 or SLC1A5 or SLC1A4
   Evidence: PMID 14770309, 14770310 Closed in the default model.

416. MAR05633
   alanine [cytosol] + Na+ [extracellular] + serine [extracellular] -> alanine [extracellular] + Na+ [cytosol] + serine [cytosol]
   Genes: SLC7A6 or SLC1A5 or SLC1A4
   Evidence: PMID 14770309, 14770310 Closed in the default model.

417. MAR05605
   alanine [extracellular] + methionine [cytosol] + Na+ [extracellular] -> alanine [cytosol] + methionine [extracellular] + Na+ [cytosol]
   Genes: SLC7A6 or SLC7A5
   Evidence: PMID 14770309, 14770310 Closed in the default model.

418. MAR05648
   alanine [cytosol] + methionine [extracellular] + Na+ [extracellular] -> alanine [extracellular] + methionine [cytosol] + Na+ [cytosol]
   Genes: SLC7A6 or SLC7A5
   Evidence: PMID 14770309, 14770310 Closed in the default model.

419. MAR05606
   alanine [extracellular] + Na+ [extracellular] + tryptophan [cytosol] -> alanine [cytosol] + Na+ [cytosol] + tryptophan [extracellular]
   Genes: SLC7A6 or SLC7A5
   Evidence: PMID 14770309, 14770310 Closed in the default model.

420. MAR05663
   alanine [cytosol] + Na+ [extracellular] + tryptophan [extracellular] -> alanine [extracellular] + Na+ [cytosol] + tryptophan [cytosol]
   Genes: SLC7A6 or SLC7A5
   Evidence: PMID 14770309, 14770310 Closed in the default model.

421. MAR05607
   alanine [extracellular] + Na+ [extracellular] + phenylalanine [cytosol] -> alanine [cytosol] + Na+ [cytosol] + phenylalanine [extracellular]
   Genes: SLC7A6 or SLC7A5
   Evidence: PMID 14770309, 14770310 Closed in the default model.

422. MAR05678
   alanine [cytosol] + Na+ [extracellular] + phenylalanine [extracellular] -> alanine [extracellular] + Na+ [cytosol] + phenylalanine [cytosol]
   Genes: SLC7A6
   Evidence: PMID 14770309, 14770310 Closed in the default model.

423. MAR05608
   alanine [extracellular] + Na+ [extracellular] + tyrosine [cytosol] -> alanine [cytosol] + Na+ [cytosol] + tyrosine [extracellular]
   Genes: SLC7A6 or SLC7A5
   Evidence: PMID 14770309, 14770310 Closed in the default model.

424. MAR05693
   alanine [cytosol] + Na+ [extracellular] + tyrosine [extracellular] -> alanine [extracellular] + Na+ [cytosol] + tyrosine [cytosol]
   Genes: SLC7A6
   Evidence: PMID 14770309, 14770310 Closed in the default model.

425. MAR05609
   alanine [extracellular] + cysteine [cytosol] + Na+ [extracellular] -> alanine [cytosol] + cysteine [extracellular] + Na+ [cytosol]
   Genes: SLC7A6 or SLC1A5 or SLC1A4
   Evidence: PMID 14770309, 14770310 Closed in the default model.

426. MAR05708
   alanine [cytosol] + cysteine [extracellular] + Na+ [extracellular] -> alanine [extracellular] + cysteine [cytosol] + Na+ [cytosol]
   Genes: SLC7A6 or SLC1A5 or SLC1A4
   Evidence: PMID 14770309, 14770310 Closed in the default model.

427. MAR05610
   alanine [extracellular] + leucine [cytosol] + Na+ [extracellular] -> alanine [cytosol] + leucine [extracellular] + Na+ [cytosol]
   Genes: SLC7A6 or SLC7A5
   Evidence: PMID 14770309, 14770310 Closed in the default model.

428. MAR05723
   alanine [cytosol] + leucine [extracellular] + Na+ [extracellular] -> alanine [extracellular] + leucine [cytosol] + Na+ [cytosol]
   Genes: SLC7A6
   Evidence: PMID 14770309, 14770310 Closed in the default model.

429. MAR05611
   alanine [extracellular] + Na+ [extracellular] + proline [cytosol] -> alanine [cytosol] + Na+ [cytosol] + proline [extracellular]
   Genes: SLC7A6 or SLC7A5
   Evidence: PMID 14770309, 14770310 Closed in the default model.

430. MAR05738
   alanine [cytosol] + Na+ [extracellular] + proline [extracellular] -> alanine [extracellular] + Na+ [cytosol] + proline [cytosol]
   Genes: SLC7A6
   Evidence: PMID 14770309, 14770310 Closed in the default model.

431. MAR05612
   alanine [extracellular] + asparagine [cytosol] + Na+ [extracellular] -> alanine [cytosol] + asparagine [extracellular] + Na+ [cytosol]
   Genes: SLC7A6 or SLC1A5
   Evidence: PMID 14770309, 14770310 Closed in the default model.

432. MAR05753
   alanine [cytosol] + asparagine [extracellular] + Na+ [extracellular] -> alanine [extracellular] + asparagine [cytosol] + Na+ [cytosol]
   Genes: SLC7A6 or SLC1A5
   Evidence: PMID 14770309, 14770310 Closed in the default model.

433. MAR05613
   alanine [extracellular] + Na+ [extracellular] + valine [cytosol] -> alanine [cytosol] + Na+ [cytosol] + valine [extracellular]
   Genes: SLC7A6 or SLC7A5
   Evidence: PMID 14770309, 14770310 Closed in the default model.

434. MAR05768
   alanine [cytosol] + Na+ [extracellular] + valine [extracellular] -> alanine [extracellular] + Na+ [cytosol] + valine [cytosol]
   Genes: SLC7A6
   Evidence: PMID 14770309, 14770310 Closed in the default model.

435. MAR05614
   alanine [extracellular] + Na+ [extracellular] + threonine [cytosol] -> alanine [cytosol] + Na+ [cytosol] + threonine [extracellular]
   Genes: SLC7A6 or SLC1A5 or SLC1A4
   Evidence: PMID 14770309, 14770310 Closed in the default model.

436. MAR05783
   alanine [cytosol] + Na+ [extracellular] + threonine [extracellular] -> alanine [extracellular] + Na+ [cytosol] + threonine [cytosol]
   Genes: SLC7A6 or SLC1A5 or SLC1A4
   Evidence: PMID 14770309, 14770310 Closed in the default model.

437. MAR05615
   alanine [extracellular] + homoserine [cytosol] + Na+ [extracellular] -> alanine [cytosol] + homoserine [extracellular] + Na+ [cytosol]
   Genes: SLC7A6 or SLC7A5
   Evidence: PMID 14770309, 14770310 Closed in the default model.

438. MAR05798
   alanine [cytosol] + homoserine [extracellular] + Na+ [extracellular] -> alanine [extracellular] + homoserine [cytosol] + Na+ [cytosol]
   Genes: SLC7A6
   Evidence: PMID 14770309, 14770310 Closed in the default model.

439. MAR05616
   alanine [extracellular] + isoleucine [cytosol] + Na+ [extracellular] -> alanine [cytosol] + isoleucine [extracellular] + Na+ [cytosol]
   Genes: SLC7A6 or SLC7A5
   Evidence: PMID 14770309, 14770310 Closed in the default model.

440. MAR05813
   alanine [cytosol] + isoleucine [extracellular] + Na+ [extracellular] -> alanine [extracellular] + isoleucine [cytosol] + Na+ [cytosol]
   Genes: SLC7A6
   Evidence: PMID 14770309, 14770310 Closed in the default model.

441. MAR05832
   alanine [extracellular] + lysine [cytosol] + Na+ [extracellular] -> alanine [cytosol] + lysine [extracellular] + Na+ [cytosol]
   Genes: SLC7A6
   Evidence: PMID 14770309, 14770310 Closed in the default model.

442. MAR05908
   alanine [cytosol] + lysine [extracellular] -> alanine [extracellular] + lysine [cytosol]
   Genes: SLC7A9 and SLC7A6 and SLC3A1
   Evidence: PMID 14770309, 14770310 Closed in the default model.

443. MAR05833
   alanine [extracellular] + arginine [cytosol] + Na+ [extracellular] -> alanine [cytosol] + arginine [extracellular] + Na+ [cytosol]
   Genes: SLC7A6
   Evidence: PMID 14770309, 14770310 Closed in the default model.

444. MAR05924
   alanine [cytosol] + arginine [extracellular] -> alanine [extracellular] + arginine [cytosol]
   Genes: SLC7A9 and SLC7A6 and SLC3A1
   Evidence: PMID 14770309, 14770310 Closed in the default model.

445. MAR05834
   alanine [extracellular] + Na+ [extracellular] + ornithine [cytosol] -> alanine [cytosol] + Na+ [cytosol] + ornithine [extracellular]
   Genes: SLC7A6
   Evidence: PMID 14770309, 14770310 Closed in the default model.

446. MAR05940
   alanine [cytosol] + ornithine [extracellular] -> alanine [extracellular] + ornithine [cytosol]
   Genes: SLC7A9 and SLC7A6 and SLC3A1
   Evidence: PMID 14770309, 14770310 Closed in the default model.

447. MAR05835
   alanine [extracellular] + histidine [cytosol] + Na+ [extracellular] -> alanine [cytosol] + histidine [extracellular] + Na+ [cytosol]
   Genes: SLC7A6
   Evidence: PMID 14770309, 14770310 Closed in the default model.

448. MAR05956
   alanine [cytosol] + histidine [extracellular] -> alanine [extracellular] + histidine [cytosol]
   Genes: SLC7A9 and SLC7A6 and SLC3A1
   Evidence: PMID 14770309, 14770310 Closed in the default model.

449. MAR05836
   alanine [extracellular] + citrulline [cytosol] + Na+ [extracellular] -> alanine [cytosol] + citrulline [extracellular] + Na+ [cytosol]
   Genes: SLC7A6
   Evidence: PMID 14770309, 14770310 Closed in the default model.

450. MAR05972
   alanine [cytosol] + citrulline [extracellular] -> alanine [extracellular] + citrulline [cytosol]
   Genes: SLC7A9 and SLC7A6 and SLC3A1
   Evidence: PMID 14770309, 14770310 Closed in the default model.

451. MAR06372
   alanine [extracellular] + H+ [extracellular] -> alanine [cytosol] + H+ [cytosol]
   Genes: SLC36A1 or SLC36A4 or SLC36A3 or SLC36A2
   Evidence: PMID 12748860

452. MAR05113
   alanine [cytosol] -> alanine [mitochondria]
   Genes: SFXN1
   Evidence: PMID 30442778

453. MAR04790
   alanine [cytosol] -> alanine [peroxisome] Closed in the default model.

454. L-Alanine Reversible Transport via Proton Symport, Lysosomal
   alanine [lysosome] + H+ [lysosome] <-> alanine [cytosol] + H+ [cytosol]
   Genes: SLC36A1
   Evidence: PMID 11390972, 11959859

455. Transport of L-Cystine in Exchange of L-Alanine by B0, +At Transporter
   alanine [cytosol] + cystine [extracellular] -> alanine [extracellular] + cystine [cytosol]
   Genes: SLC7A9 and SLC3A1
   Evidence: PMID 10958334, 19184091, 18195088, 11546643 Closed in the default model.

456. MAR09605
   alanine [extracellular] + H+ [cytosol] + Na+ [extracellular] -> alanine [cytosol] + H+ [extracellular] + Na+ [cytosol]
   Genes: SLC38A5

457. Transport of Alanine by Y+Lat1 Or Y+Lat2 with Symporter of H
   alanine [extracellular] + arginine [cytosol] + H+ [extracellular] -> alanine [cytosol] + arginine [extracellular] + H+ [cytosol]
   Genes: (SLC7A6 and SLC3A2) or (SLC7A7 and SLC3A2)
   Evidence: PMID 11546643, 18195088

458. MAR05068
   arginine [extracellular] -> arginine [cytosol]
   Genes: SLC7A2 or SLC38A4 or SLC7A1 or SLC7A3
   Evidence: PMID 17466261, 7718542, 10049700, 10072483, 10391915, 10574970, 11004451, 11311135, 11389679, 11557028, 11564694, 11742812, 11827462, 12117417, 12824232, 14574404, 14770310, 7690540, 9751058, 9759917, 12883891, 16288981, 1904693, 4424190, 6432599, 9868191, 15465786, 16082501

459. MAR05578
   arginine [cytosol] + lysine [extracellular] -> arginine [extracellular] + lysine [cytosol]
   Genes: SLC7A6 or SLC7A5 or SLC3A2
   Evidence: PMID 14770309, 14770310 Closed in the default model.

460. MAR05923
   arginine [extracellular] + glycine [cytosol] -> arginine [cytosol] + glycine [extracellular]
   Genes: SLC7A9 and SLC7A6 and SLC3A1
   Evidence: PMID 14770309, 14770310 Closed in the default model.

461. MAR05582
   arginine [cytosol] + ornithine [extracellular] -> arginine [extracellular] + ornithine [cytosol]
   Genes: SLC7A6 or SLC7A5
   Evidence: PMID 14770309, 14770310 Closed in the default model.

462. MAR05925
   arginine [extracellular] + glutamine [cytosol] -> arginine [cytosol] + glutamine [extracellular]
   Genes: SLC7A9 and SLC7A6 and SLC3A1
   Evidence: PMID 14770309, 14770310 Closed in the default model.

463. MAR05583
   arginine [cytosol] + histidine [extracellular] -> arginine [extracellular] + histidine [cytosol]
   Genes: SLC7A6 or SLC7A5
   Evidence: PMID 14770309, 14770310 Closed in the default model.

464. MAR05926
   arginine [extracellular] + serine [cytosol] -> arginine [cytosol] + serine [extracellular]
   Genes: SLC7A9 and SLC7A6 and SLC3A1
   Evidence: PMID 14770309, 14770310 Closed in the default model.

465. MAR05584
   arginine [cytosol] + citrulline [extracellular] -> arginine [extracellular] + citrulline [cytosol]
   Genes: SLC7A6 or SLC7A5
   Evidence: PMID 14770309, 14770310 Closed in the default model.

466. MAR05927
   arginine [extracellular] + methionine [cytosol] -> arginine [cytosol] + methionine [extracellular]
   Genes: SLC7A9 and SLC7A6 and SLC3A1
   Evidence: PMID 14770309, 14770310 Closed in the default model.

467. MAR05828
   arginine [cytosol] + glycine [extracellular] + Na+ [extracellular] -> arginine [extracellular] + glycine [cytosol] + Na+ [cytosol]
   Genes: SLC7A6
   Evidence: PMID 14770309, 14770310 Closed in the default model.

468. MAR05928
   arginine [extracellular] + tryptophan [cytosol] -> arginine [cytosol] + tryptophan [extracellular]
   Genes: SLC7A9 and SLC7A6 and SLC3A1
   Evidence: PMID 14770309, 14770310 Closed in the default model.

469. MAR05838
   arginine [cytosol] + glutamine [extracellular] + Na+ [extracellular] -> arginine [extracellular] + glutamine [cytosol] + Na+ [cytosol]
   Genes: SLC7A6
   Evidence: PMID 14770309, 14770310 Closed in the default model.

470. MAR05929
   arginine [extracellular] + phenylalanine [cytosol] -> arginine [cytosol] + phenylalanine [extracellular]
   Genes: SLC7A9 and SLC7A6 and SLC3A1
   Evidence: PMID 14770309, 14770310 Closed in the default model.

471. MAR05843
   arginine [cytosol] + Na+ [extracellular] + serine [extracellular] -> arginine [extracellular] + Na+ [cytosol] + serine [cytosol]
   Genes: SLC7A6
   Evidence: PMID 14770309, 14770310 Closed in the default model.

472. MAR05930
   arginine [extracellular] + tyrosine [cytosol] -> arginine [cytosol] + tyrosine [extracellular]
   Genes: SLC7A9 and SLC7A6 and SLC3A1
   Evidence: PMID 14770309, 14770310 Closed in the default model.

473. MAR05848
   arginine [cytosol] + methionine [extracellular] + Na+ [extracellular] -> arginine [extracellular] + methionine [cytosol] + Na+ [cytosol]
   Genes: SLC7A6
   Evidence: PMID 14770309, 14770310 Closed in the default model.

474. MAR05931
   arginine [extracellular] + cysteine [cytosol] -> arginine [cytosol] + cysteine [extracellular]
   Genes: SLC7A9 and SLC7A6 and SLC3A1
   Evidence: PMID 14770309, 14770310 Closed in the default model.

475. MAR05853
   arginine [cytosol] + Na+ [extracellular] + tryptophan [extracellular] -> arginine [extracellular] + Na+ [cytosol] + tryptophan [cytosol]
   Genes: SLC7A6
   Evidence: PMID 14770309, 14770310 Closed in the default model.

476. MAR05932
   arginine [extracellular] + leucine [cytosol] -> arginine [cytosol] + leucine [extracellular]
   Genes: SLC7A9 and SLC7A6 and SLC3A1
   Evidence: PMID 14770309, 14770310 Closed in the default model.

477. MAR05858
   arginine [cytosol] + Na+ [extracellular] + phenylalanine [extracellular] -> arginine [extracellular] + Na+ [cytosol] + phenylalanine [cytosol]
   Genes: SLC7A6
   Evidence: PMID 14770309, 14770310 Closed in the default model.

478. MAR05933
   arginine [extracellular] + proline [cytosol] -> arginine [cytosol] + proline [extracellular]
   Genes: SLC7A9 and SLC7A6 and SLC3A1
   Evidence: PMID 14770309, 14770310 Closed in the default model.

479. MAR05863
   arginine [cytosol] + Na+ [extracellular] + tyrosine [extracellular] -> arginine [extracellular] + Na+ [cytosol] + tyrosine [cytosol]
   Genes: SLC7A6
   Evidence: PMID 14770309, 14770310 Closed in the default model.

480. MAR05934
   arginine [extracellular] + asparagine [cytosol] -> arginine [cytosol] + asparagine [extracellular]
   Genes: SLC7A9 and SLC7A6 and SLC3A1
   Evidence: PMID 14770309, 14770310 Closed in the default model.

481. MAR05868
   arginine [cytosol] + cysteine [extracellular] + Na+ [extracellular] -> arginine [extracellular] + cysteine [cytosol] + Na+ [cytosol]
   Genes: SLC7A6
   Evidence: PMID 14770309, 14770310 Closed in the default model.

482. MAR05935
   arginine [extracellular] + valine [cytosol] -> arginine [cytosol] + valine [extracellular]
   Genes: SLC7A9 and SLC7A6 and SLC3A1
   Evidence: PMID 14770309, 14770310 Closed in the default model.

483. MAR05873
   arginine [cytosol] + leucine [extracellular] + Na+ [extracellular] -> arginine [extracellular] + leucine [cytosol] + Na+ [cytosol]
   Genes: SLC7A6 or SLC7A7 or SLC3A2
   Evidence: PMID 14770309, 14770310 Closed in the default model.

484. MAR05936
   arginine [extracellular] + threonine [cytosol] -> arginine [cytosol] + threonine [extracellular]
   Genes: SLC7A9 and SLC7A6 and SLC3A1
   Evidence: PMID 14770309, 14770310 Closed in the default model.

485. MAR05878
   arginine [cytosol] + Na+ [extracellular] + proline [extracellular] -> arginine [extracellular] + Na+ [cytosol] + proline [cytosol]
   Genes: SLC7A6
   Evidence: PMID 14770309, 14770310 Closed in the default model.

486. MAR05937
   arginine [extracellular] + homoserine [cytosol] -> arginine [cytosol] + homoserine [extracellular]
   Genes: SLC7A9 and SLC7A6 and SLC3A1
   Evidence: PMID 14770309, 14770310 Closed in the default model.

487. MAR05883
   arginine [cytosol] + asparagine [extracellular] + Na+ [extracellular] -> arginine [extracellular] + asparagine [cytosol] + Na+ [cytosol]
   Genes: SLC7A6
   Evidence: PMID 14770309, 14770310 Closed in the default model.

488. MAR05938
   arginine [extracellular] + isoleucine [cytosol] -> arginine [cytosol] + isoleucine [extracellular]
   Genes: SLC7A9 and SLC7A6 and SLC3A1
   Evidence: PMID 14770309, 14770310 Closed in the default model.

489. MAR05888
   arginine [cytosol] + Na+ [extracellular] + valine [extracellular] -> arginine [extracellular] + Na+ [cytosol] + valine [cytosol]
   Genes: SLC7A6
   Evidence: PMID 14770309, 14770310 Closed in the default model.

490. MAR08629
   arginine [extracellular] + Na+ [extracellular] -> arginine [cytosol] + Na+ [cytosol]
   Genes: SLC6A14 Closed in the default model.

491. MAR05893
   arginine [cytosol] + Na+ [extracellular] + threonine [extracellular] -> arginine [extracellular] + Na+ [cytosol] + threonine [cytosol]
   Genes: SLC7A6
   Evidence: PMID 14770309, 14770310 Closed in the default model.

492. MAR09592
   arginine [extracellular] + chloride [extracellular] + 2 Na+ [extracellular] -> arginine [cytosol] + chloride [cytosol] + 2 Na+ [cytosol]
   Genes: SLC6A9 or SLC6A14 Closed in the default model.

493. MAR05898
   arginine [cytosol] + homoserine [extracellular] + Na+ [extracellular] -> arginine [extracellular] + homoserine [cytosol] + Na+ [cytosol]
   Genes: SLC7A6
   Evidence: PMID 14770309, 14770310 Closed in the default model.

494. Arginine Transport by B0At3
   arginine [extracellular] + chloride [extracellular] + Na+ [extracellular] -> arginine [cytosol] + chloride [cytosol] + Na+ [cytosol]
   Genes: CLTRN and SLC6A18 Closed in the default model.

495. MAR05903
   arginine [cytosol] + isoleucine [extracellular] + Na+ [extracellular] -> arginine [extracellular] + isoleucine [cytosol] + Na+ [cytosol]
   Genes: SLC7A6
   Evidence: PMID 14770309, 14770310 Closed in the default model.

496. Putrescine Export via Putrescine/Arginine Exchanger, EC 3.6.3.44
   arginine [extracellular] + putrescine [cytosol] -> arginine [cytosol] + putrescine [extracellular]
   Genes: SLC7A7 and SLC3A2

497. MAR06299
   arginine [cytosol] + lysine [mitochondria] + H+ [inner mitochondria] -> arginine [mitochondria] + H+ [mitochondria] + lysine [cytosol]
   Genes: SLC25A2
   Evidence: PMID 14598172 Closed in the default model.

498. MAR06300
   arginine [mitochondria] + lysine [cytosol] + H+ [inner mitochondria] -> arginine [cytosol] + H+ [mitochondria] + lysine [mitochondria]
   Genes: SLC25A2
   Evidence: PMID 14598172 Closed in the default model.

499. MAR06308
   arginine [cytosol] + ornithine [mitochondria] + H+ [inner mitochondria] -> arginine [mitochondria] + H+ [mitochondria] + ornithine [cytosol]
   Genes: SLC25A15 or SLC25A2
   Evidence: PMID 14598172

500. MAR06307
   arginine [mitochondria] + ornithine [cytosol] + H+ [inner mitochondria] -> arginine [cytosol] + H+ [mitochondria] + ornithine [mitochondria]
   Genes: SLC25A15 or SLC25A2
   Evidence: PMID 14598172 Closed in the default model.

Subsystem: Transport reactions